Arginine and proline metabolism in Achromobacter xylosoxidans
Subsystem of Achromobacter xylosoxidans GCA_033096405.1 (cristalzucsd/Achromobacter_xylosoxidans), a genome-scale metabolic model of Achromobacter xylosoxidans. It holds 35 reactions and 32 genes.
The model file names no subsystems; reactions are grouped by the subsystem or pathway that their identifiers have in BiGG, VMH, KEGG or MetaCyc, so a group may be only a fragment of its pathway.

reaction | equation | compartment | EC | gene rule | PMID
ACODA: Acetylornithine deacetylase | N2-Acetyl-L-ornithine + H2O => Acetate + Ornithine | cytoplasm | 3.5.1.16, 3.5.1.14 | G_BEG77061__46__1 [BEG77061.1] or G_BEG77560__46__1 [BEG77560.1] | -
OCBT: Ornithine carbamoyltransferase | Carbamoyl phosphate + Ornithine <=> L-Citrulline + H+ + Phosphate | cytoplasm | 2.1.3.3 | G_BEG79062__46__1 [BEG79062.1] | -
ARGSS: Argininosuccinate synthase | L-Citrulline + L-Aspartate + ATP => H+ + N(omega)-(L-Arginino)succinate + Diphosphate + AMP | cytoplasm | 6.3.4.5 | G_BEG79055__46__1 [BEG79055.1] | -
ARGSL: Argininosuccinate lyase | N(omega)-(L-Arginino)succinate <=> L-Arginine + Fumarate | cytoplasm | 4.3.2.1 | G_BEG73123__46__1 [BEG73123.1] or G_BEG76184__46__1 [BEG76184.1] | -
ARGDC: Arginine decarboxylase | H+ + L-Arginine => Agmatine + CO2 | cytoplasm | 4.1.1.19 | G_BEG76120__46__1 [BEG76120.1] | -
AGMT: Agmatinase | H2O + Agmatine => Urea + Putrescine | cytoplasm | 3.5.3.11 | G_BEG77219__46__1 [BEG77219.1] | -
SPMS: Spermidine synthase | S-Adenosylmethioninamine + Putrescine => H+ + 5-Methylthioadenosine + Spermidine | cytoplasm | 2.5.1.16 | G_BEG75359__46__1 [BEG75359.1] | -
SPMDAT1: Spermidine acetyltransferase | Acetyl-CoA + Spermidine => H+ + N1-Acetylspermidine + Coenzyme A | cytoplasm | 2.3.1.57 | G_BEG73108__46__1 [BEG73108.1] | -
SPMDAT2: Spermidine acetyltransferase (N8) | Acetyl-CoA + Spermidine => H+ + N8-Acetylspermidine + Coenzyme A | cytoplasm | 2.6.1.29, 2.3.1.57 | G_BEG73108__46__1 [BEG73108.1] | -
GSPMDS: Glutathionylspermidine synthetase | Reduced glutathione + ATP + Spermidine => H+ + ADP + Phosphate + Glutathionylspermidine | cytoplasm | 6.3.1.8, 6.3.1.9 | G_BEG77505__46__1 [BEG77505.1] | -
GSPMDA: Glutathionylspermidine amidase | Glutathionylspermidine + H2O => Reduced glutathione + Spermidine | cytoplasm | 3.5.1.-, 3.5.1.78 | G_BEG77505__46__1 [BEG77505.1] | -
PTRCTA: Putrescine Transaminase | 2-Oxoglutarate + Putrescine => 4-Aminobutanal + L-Glutamate | cytoplasm | 2.6.1.29, 2.6.1.82 | G_BEG79063__46__1 [BEG79063.1] | -
ABUTD: Aminobutyraldehyde dehydrogenase | 4-Aminobutanal + Nicotinamide adenine dinucleotide + H2O => 2 H+ + 4-Aminobutanoate + Nicotinamide adenine dinucleotide - reduced | cytoplasm | 1.2.1.19, 1.2.1.3, 1.2.1.- | G_BEG79126__46__1 [BEG79126.1] | -
ABTA: 4-aminobutyrate transaminase | 2-Oxoglutarate + 4-Aminobutanoate => L-Glutamate + Succinic semialdehyde | cytoplasm | 2.6.1.19 | G_BEG75079__46__1 [BEG75079.1] | -
ACOTA: Acetylornithine transaminase | 2-Oxoglutarate + N2-Acetyl-L-ornithine <=> N-Acetyl-L-glutamate 5-semialdehyde + L-Glutamate | cytoplasm | 2.6.1.11 | G_BEG77011__46__1 [BEG77011.1] or G_BEG79063__46__1 [BEG79063.1] | -
AGPR: N-acetyl-g-glutamyl-phosphate reductase | N-Acetyl-L-glutamate 5-semialdehyde + Phosphate + Nicotinamide adenine dinucleotide phosphate <=> H+ + Nicotinamide adenine dinucleotide phosphate - reduced + N-Acetyl-L-glutamyl 5-phosphate | cytoplasm | 1.2.1.38 | G_BEG77660__46__1 [BEG77660.1] or G_BEG73777__46__1 [BEG73777.1] or G_BEG73777__46__1 [BEG73777.1] | -
ACGS: N-acetylglutamate synthase | Acetyl-CoA + L-Glutamate => H+ + N-Acetyl-L-glutamate + Coenzyme A | cytoplasm | 2.3.1.1 | G_BEG79085__46__1 [BEG79085.1] or G_BEG79085__46__1 [BEG79085.1] | -
ACGK: Acetylglutamate kinase | ATP + N-Acetyl-L-glutamate => ADP + N-Acetyl-L-glutamyl 5-phosphate | cytoplasm | 2.7.2.8 | G_BEG76631__46__1 [BEG76631.1] | -
GLU5K: Glutamate 5-kinase | ATP + L-Glutamate => ADP + L-Glutamate 5-phosphate | cytoplasm | 2.7.2.11 | G_BEG76546__46__1 [BEG76546.1] | -
G5SD: Glutamate-5-semialdehyde dehydrogenase | H+ + Nicotinamide adenine dinucleotide phosphate - reduced + L-Glutamate 5-phosphate => Phosphate + Nicotinamide adenine dinucleotide phosphate + L-Glutamate 5-semialdehyde | cytoplasm | 1.2.1.41 | G_BEG75410__46__1 [BEG75410.1] | -
G5SADs: L-glutamate 5-semialdehyde dehydratase (spontaneous) | L-Glutamate 5-semialdehyde => H+ + 1-Pyrroline-5-carboxylate + H2O | cytoplasm | - | none (spontaneous) | -
P5CR: Pyrroline-5-carboxylate reductase | 2 H+ + 1-Pyrroline-5-carboxylate + Nicotinamide adenine dinucleotide phosphate - reduced => Nicotinamide adenine dinucleotide phosphate + L-Proline | cytoplasm | 1.5.1.2 | G_BEG73510__46__1 [BEG73510.1] or G_BEG76294__46__1 [BEG76294.1] | -
PROD3: Proline dehydrogenase (q8) | Ubiquinone-8 + L-Proline => H+ + Ubiquinol-8 + 1-Pyrroline-5-carboxylate | cytoplasm | - | G_BEG74532__46__1 [BEG74532.1] | -
P5CD: 1-pyrroline-5-carboxylate dehydrogenase | Nicotinamide adenine dinucleotide + 1-Pyrroline-5-carboxylate + 2 H2O => H+ + L-Glutamate + Nicotinamide adenine dinucleotide - reduced | cytoplasm | 1.5.1.12, 1.2.1.88 | G_BEG74532__46__1 [BEG74532.1] | -
SSALx: Succinate-semialdehyde dehydrogenase (NAD) | Nicotinamide adenine dinucleotide + H2O + Succinic semialdehyde => 2 H+ + Succinate + Nicotinamide adenine dinucleotide - reduced | cytoplasm | 1.2.1.16, 1.2.1.24 | G_BEG75080__46__1 [BEG75080.1] | -
SSALy: Succinate-semialdehyde dehydrogenase (NADP) | Nicotinamide adenine dinucleotide phosphate + H2O + Succinic semialdehyde => 2 H+ + Succinate + Nicotinamide adenine dinucleotide phosphate - reduced | cytoplasm | 1.2.1.79, 1.2.1.16 | G_BEG75080__46__1 [BEG75080.1] | -
GHBDHx: Gamma-hydroxybutyrate dehydrogenase (NADH) | H+ + Nicotinamide adenine dinucleotide - reduced + Succinic semialdehyde <=> Gamma-hydroxybutyrate + Nicotinamide adenine dinucleotide | cytoplasm | 1.1.1.61 | G_BEG73283__46__1 [BEG73283.1] | -
ORNDC: Ornithine Decarboxylase | H+ + Ornithine => Putrescine + CO2 | cytoplasm | 4.1.1.17 | G_BEG76120__46__1 [BEG76120.1] | -
SOTA: Succinylornithine transaminase | 2-Oxoglutarate + N2-Succinyl-L-ornithine => N2-Succinyl-L-glutamate 5-semialdehyde + L-Glutamate | cytoplasm | 2.6.1.81 | G_BEG77011__46__1 [BEG77011.1] | -
SGSAD: Succinylglutamic semialdehyde dehydrogenase | N2-Succinyl-L-glutamate 5-semialdehyde + Nicotinamide adenine dinucleotide + H2O => 2 H+ + N2-Succinyl-L-glutamate + Nicotinamide adenine dinucleotide - reduced | cytoplasm | 1.2.1.71 | G_BEG77254__46__1 [BEG77254.1] | -
CBPS: Carbamoyl-phosphate synthase (glutamine-hydrolysing) | 2 ATP + L-Glutamine + Bicarbonate + H2O => 2 H+ + 2 ADP + Phosphate + L-Glutamate + Carbamoyl phosphate | cytoplasm | 6.3.5.5 | G_BEG75506__46__1 [BEG75506.1] and G_BEG75507__46__1 [BEG75507.1] | -
ARGDCpp: Arginine decarboxylase | H+ + L-Arginine => Agmatine + CO2 | periplasm | 4.1.1.19 | G_BEG76120__46__1 [BEG76120.1] | -
AMPTASEPG: Aminopeptidase (pro-gly) | L-Prolinylglycine + H2O => Glycine + L-Proline | cytoplasm | - | G_BEG78979__46__1 [BEG78979.1] or G_BEG78679__46__1 [BEG78679.1] | -
ADMDC: Adenosylmethionine decarboxylase | H+ + S-Adenosyl-L-methionine => S-Adenosylmethioninamine + CO2 | cytoplasm | 4.1.1.50 | G_BEG75354__46__1 [BEG75354.1] | -
APCS: Aminopropylcadaverine synthase | 1,5-Diaminopentane + S-Adenosylmethioninamine => H+ + 5-Methylthioadenosine + N-3-aminopropyl-1,5-diaminopentane | cytoplasm | 2.5.1.16 | G_BEG75359__46__1 [BEG75359.1] | -

Genes: G_BEG75410__46__1, G_BEG75079__46__1, G_BEG75080__46__1, G_BEG76120__46__1, G_BEG77660__46__1, G_BEG73777__46__1, G_BEG75359__46__1, G_BEG77061__46__1, G_BEG77560__46__1, G_BEG73108__46__1, G_BEG79062__46__1, G_BEG77011__46__1, G_BEG77254__46__1, G_BEG79063__46__1, G_BEG73123__46__1, G_BEG76184__46__1, G_BEG75506__46__1, G_BEG75507__46__1, G_BEG76631__46__1, G_BEG79085__46__1, G_BEG78979__46__1, G_BEG78679__46__1, G_BEG79055__46__1, G_BEG76546__46__1, G_BEG73283__46__1, G_BEG73510__46__1, G_BEG76294__46__1, G_BEG74532__46__1, G_BEG79126__46__1, G_BEG75354__46__1, G_BEG77219__46__1, G_BEG77505__46__1